modelSCE_EST (edkerk/pcSecYeastSpecies): Reactions with no subsystem (part 113 of 132)
Organism: Saccharomyces cerevisiae S288C
21264 reactions and 874 genes.

19100. r_YPL265W_peptide_translation
   2438 H2O + 1219 ATP + 1219 GTP + 45 Ala-tRNA(Ala) + 22 Arg-tRNA(Arg) + 25 Asn-tRNA(Asn) + 25 Asp-tRNA(Asp) + 9 Cys-tRNA(Cys) + 8 Gln-tRNA(Gln) + 23 Glu-tRNA(Glu) + 46 Gly-tRNA(Gly) + 5 His-tRNA(His) + 49 Ile-tRNA(Ile) + 57 Leu-tRNA(Leu) + 39 Lys-tRNA(Lys) + 17 Met-tRNA(Met) + 46 Phe-tRNA(Phe) + 23 Pro-tRNA(Pro) + 49 Ser-tRNA(Ser) + 29 Thr-tRNA(Thr) + 8 Trp-tRNA(Trp) + 37 Tyr-tRNA(Tyr) + 47 Val-tRNA(Val) -> 2438 H+ + 2438 phosphate + 1219 ADP + 1219 GDP + 45 tRNA(Ala) + 22 tRNA(Arg) + 25 tRNA(Asn) + 25 tRNA(Asp) + 9 tRNA(Cys) + 8 tRNA(Gln) + 23 tRNA(Glu) + 46 tRNA(Gly) + 5 tRNA(His) + 49 tRNA(Ile) + 57 tRNA(Leu) + 39 tRNA(Lys) + 17 tRNA(Met) + 46 tRNA(Phe) + 23 tRNA(Pro) + 49 tRNA(Ser) + 29 tRNA(Thr) + 8 tRNA(Trp) + 37 tRNA(Tyr) + 47 tRNA(Val) + YPL265W_peptide  (cytoplasm)

19101. r_YPL268W_peptide_translation
   3482 H2O + 1741 ATP + 1741 GTP + 32 Ala-tRNA(Ala) + 48 Arg-tRNA(Arg) + 48 Asn-tRNA(Asn) + 45 Asp-tRNA(Asp) + 13 Cys-tRNA(Cys) + 39 Gln-tRNA(Gln) + 53 Glu-tRNA(Glu) + 34 Gly-tRNA(Gly) + 25 His-tRNA(His) + 69 Ile-tRNA(Ile) + 84 Leu-tRNA(Leu) + 73 Lys-tRNA(Lys) + 20 Met-tRNA(Met) + 47 Phe-tRNA(Phe) + 33 Pro-tRNA(Pro) + 77 Ser-tRNA(Ser) + 50 Thr-tRNA(Thr) + 9 Trp-tRNA(Trp) + 28 Tyr-tRNA(Tyr) + 43 Val-tRNA(Val) -> 3482 H+ + 3482 phosphate + 1741 ADP + 1741 GDP + 32 tRNA(Ala) + 48 tRNA(Arg) + 48 tRNA(Asn) + 45 tRNA(Asp) + 13 tRNA(Cys) + 39 tRNA(Gln) + 53 tRNA(Glu) + 34 tRNA(Gly) + 25 tRNA(His) + 69 tRNA(Ile) + 84 tRNA(Leu) + 73 tRNA(Lys) + 20 tRNA(Met) + 47 tRNA(Phe) + 33 tRNA(Pro) + 77 tRNA(Ser) + 50 tRNA(Thr) + 9 tRNA(Trp) + 28 tRNA(Tyr) + 43 tRNA(Val) + YPL268W_peptide  (cytoplasm)

19102. r_YPL271W_peptide_translation
   254 H2O + 127 ATP + 127 GTP + 11 Ala-tRNA(Ala) + 3 Arg-tRNA(Arg) + 3 Asn-tRNA(Asn) + Asp-tRNA(Asp) + 4 Gln-tRNA(Gln) + 2 Glu-tRNA(Glu) + 2 Gly-tRNA(Gly) + 3 Ile-tRNA(Ile) + 4 Leu-tRNA(Leu) + 4 Lys-tRNA(Lys) + 2 Met-tRNA(Met) + Phe-tRNA(Phe) + 2 Pro-tRNA(Pro) + 7 Ser-tRNA(Ser) + 7 Thr-tRNA(Thr) + Trp-tRNA(Trp) + 4 Tyr-tRNA(Tyr) + 2 Val-tRNA(Val) -> 254 H+ + 254 phosphate + 127 ADP + 127 GDP + 11 tRNA(Ala) + 3 tRNA(Arg) + 3 tRNA(Asn) + tRNA(Asp) + 4 tRNA(Gln) + 2 tRNA(Glu) + 2 tRNA(Gly) + 3 tRNA(Ile) + 4 tRNA(Leu) + 4 tRNA(Lys) + 2 tRNA(Met) + tRNA(Phe) + 2 tRNA(Pro) + 7 tRNA(Ser) + 7 tRNA(Thr) + tRNA(Trp) + 4 tRNA(Tyr) + 2 tRNA(Val) + YPL271W_peptide  (cytoplasm)

19103. r_YPL273W_peptide_translation
   1306 H2O + 653 ATP + 653 GTP + 16 Ala-tRNA(Ala) + 11 Arg-tRNA(Arg) + 24 Asn-tRNA(Asn) + 19 Asp-tRNA(Asp) + 6 Cys-tRNA(Cys) + 10 Gln-tRNA(Gln) + 23 Glu-tRNA(Glu) + 21 Gly-tRNA(Gly) + 5 His-tRNA(His) + 29 Ile-tRNA(Ile) + 29 Leu-tRNA(Leu) + 21 Lys-tRNA(Lys) + 6 Met-tRNA(Met) + 15 Phe-tRNA(Phe) + 16 Pro-tRNA(Pro) + 26 Ser-tRNA(Ser) + 16 Thr-tRNA(Thr) + 6 Trp-tRNA(Trp) + 12 Tyr-tRNA(Tyr) + 15 Val-tRNA(Val) -> 1306 H+ + 1306 phosphate + 653 ADP + 653 GDP + 16 tRNA(Ala) + 11 tRNA(Arg) + 24 tRNA(Asn) + 19 tRNA(Asp) + 6 tRNA(Cys) + 10 tRNA(Gln) + 23 tRNA(Glu) + 21 tRNA(Gly) + 5 tRNA(His) + 29 tRNA(Ile) + 29 tRNA(Leu) + 21 tRNA(Lys) + 6 tRNA(Met) + 15 tRNA(Phe) + 16 tRNA(Pro) + 26 tRNA(Ser) + 16 tRNA(Thr) + 6 tRNA(Trp) + 12 tRNA(Tyr) + 15 tRNA(Val) + YPL273W_peptide  (cytoplasm)

19104. r_YPL274W_peptide_translation
   2354 H2O + 1177 ATP + 1177 GTP + 50 Ala-tRNA(Ala) + 21 Arg-tRNA(Arg) + 21 Asn-tRNA(Asn) + 16 Asp-tRNA(Asp) + 15 Cys-tRNA(Cys) + 16 Gln-tRNA(Gln) + 28 Glu-tRNA(Glu) + 46 Gly-tRNA(Gly) + 6 His-tRNA(His) + 54 Ile-tRNA(Ile) + 53 Leu-tRNA(Leu) + 26 Lys-tRNA(Lys) + 12 Met-tRNA(Met) + 41 Phe-tRNA(Phe) + 19 Pro-tRNA(Pro) + 62 Ser-tRNA(Ser) + 26 Thr-tRNA(Thr) + 10 Trp-tRNA(Trp) + 22 Tyr-tRNA(Tyr) + 44 Val-tRNA(Val) -> 2354 H+ + 2354 phosphate + 1177 ADP + 1177 GDP + 50 tRNA(Ala) + 21 tRNA(Arg) + 21 tRNA(Asn) + 16 tRNA(Asp) + 15 tRNA(Cys) + 16 tRNA(Gln) + 28 tRNA(Glu) + 46 tRNA(Gly) + 6 tRNA(His) + 54 tRNA(Ile) + 53 tRNA(Leu) + 26 tRNA(Lys) + 12 tRNA(Met) + 41 tRNA(Phe) + 19 tRNA(Pro) + 62 tRNA(Ser) + 26 tRNA(Thr) + 10 tRNA(Trp) + 22 tRNA(Tyr) + 44 tRNA(Val) + YPL274W_peptide  (cytoplasm)

19105. r_YPL280W_peptide_translation
   954 H2O + 477 ATP + 477 GTP + 23 Ala-tRNA(Ala) + 8 Arg-tRNA(Arg) + 12 Asn-tRNA(Asn) + 15 Asp-tRNA(Asp) + Cys-tRNA(Cys) + Gln-tRNA(Gln) + 12 Glu-tRNA(Glu) + 22 Gly-tRNA(Gly) + 6 His-tRNA(His) + 19 Ile-tRNA(Ile) + 18 Leu-tRNA(Leu) + 19 Lys-tRNA(Lys) + 3 Met-tRNA(Met) + 15 Phe-tRNA(Phe) + 9 Pro-tRNA(Pro) + 15 Ser-tRNA(Ser) + 16 Thr-tRNA(Thr) + 2 Trp-tRNA(Trp) + 10 Tyr-tRNA(Tyr) + 12 Val-tRNA(Val) -> 954 H+ + 954 phosphate + 477 ADP + 477 GDP + 23 tRNA(Ala) + 8 tRNA(Arg) + 12 tRNA(Asn) + 15 tRNA(Asp) + tRNA(Cys) + tRNA(Gln) + 12 tRNA(Glu) + 22 tRNA(Gly) + 6 tRNA(His) + 19 tRNA(Ile) + 18 tRNA(Leu) + 19 tRNA(Lys) + 3 tRNA(Met) + 15 tRNA(Phe) + 9 tRNA(Pro) + 15 tRNA(Ser) + 16 tRNA(Thr) + 2 tRNA(Trp) + 10 tRNA(Tyr) + 12 tRNA(Val) + YPL280W_peptide  (cytoplasm)

19106. r_YPL281C_peptide_translation
   1754 H2O + 877 ATP + 877 GTP + 46 Ala-tRNA(Ala) + 17 Arg-tRNA(Arg) + 21 Asn-tRNA(Asn) + 26 Asp-tRNA(Asp) + 7 Cys-tRNA(Cys) + 11 Gln-tRNA(Gln) + 32 Glu-tRNA(Glu) + 38 Gly-tRNA(Gly) + 10 His-tRNA(His) + 33 Ile-tRNA(Ile) + 37 Leu-tRNA(Leu) + 25 Lys-tRNA(Lys) + 9 Met-tRNA(Met) + 12 Phe-tRNA(Phe) + 16 Pro-tRNA(Pro) + 32 Ser-tRNA(Ser) + 19 Thr-tRNA(Thr) + 5 Trp-tRNA(Trp) + 14 Tyr-tRNA(Tyr) + 28 Val-tRNA(Val) -> 1754 H+ + 1754 phosphate + 877 ADP + 877 GDP + 46 tRNA(Ala) + 17 tRNA(Arg) + 21 tRNA(Asn) + 26 tRNA(Asp) + 7 tRNA(Cys) + 11 tRNA(Gln) + 32 tRNA(Glu) + 38 tRNA(Gly) + 10 tRNA(His) + 33 tRNA(Ile) + 37 tRNA(Leu) + 25 tRNA(Lys) + 9 tRNA(Met) + 12 tRNA(Phe) + 16 tRNA(Pro) + 32 tRNA(Ser) + 19 tRNA(Thr) + 5 tRNA(Trp) + 14 tRNA(Tyr) + 28 tRNA(Val) + YPL281C_peptide  (cytoplasm)

19107. r_YPR001W_peptide_translation
   1950 H2O + 975 ATP + 975 GTP + 28 Ala-tRNA(Ala) + 21 Arg-tRNA(Arg) + 29 Asn-tRNA(Asn) + 16 Asp-tRNA(Asp) + 7 Cys-tRNA(Cys) + 17 Gln-tRNA(Gln) + 27 Glu-tRNA(Glu) + 40 Gly-tRNA(Gly) + 13 His-tRNA(His) + 32 Ile-tRNA(Ile) + 63 Leu-tRNA(Leu) + 28 Lys-tRNA(Lys) + 17 Met-tRNA(Met) + 19 Phe-tRNA(Phe) + 24 Pro-tRNA(Pro) + 41 Ser-tRNA(Ser) + 26 Thr-tRNA(Thr) + 6 Trp-tRNA(Trp) + 12 Tyr-tRNA(Tyr) + 21 Val-tRNA(Val) -> 1950 H+ + 1950 phosphate + 975 ADP + 975 GDP + 28 tRNA(Ala) + 21 tRNA(Arg) + 29 tRNA(Asn) + 16 tRNA(Asp) + 7 tRNA(Cys) + 17 tRNA(Gln) + 27 tRNA(Glu) + 40 tRNA(Gly) + 13 tRNA(His) + 32 tRNA(Ile) + 63 tRNA(Leu) + 28 tRNA(Lys) + 17 tRNA(Met) + 19 tRNA(Phe) + 24 tRNA(Pro) + 41 tRNA(Ser) + 26 tRNA(Thr) + 6 tRNA(Trp) + 12 tRNA(Tyr) + 21 tRNA(Val) + YPR001W_peptide  (cytoplasm)

19108. r_YPR002W_peptide_translation
   2070 H2O + 1035 ATP + 1035 GTP + 46 Ala-tRNA(Ala) + 22 Arg-tRNA(Arg) + 27 Asn-tRNA(Asn) + 31 Asp-tRNA(Asp) + 6 Cys-tRNA(Cys) + 19 Gln-tRNA(Gln) + 23 Glu-tRNA(Glu) + 30 Gly-tRNA(Gly) + 14 His-tRNA(His) + 35 Ile-tRNA(Ile) + 51 Leu-tRNA(Leu) + 44 Lys-tRNA(Lys) + 13 Met-tRNA(Met) + 22 Phe-tRNA(Phe) + 20 Pro-tRNA(Pro) + 29 Ser-tRNA(Ser) + 28 Thr-tRNA(Thr) + 5 Trp-tRNA(Trp) + 17 Tyr-tRNA(Tyr) + 35 Val-tRNA(Val) -> 2070 H+ + 2070 phosphate + 1035 ADP + 1035 GDP + 46 tRNA(Ala) + 22 tRNA(Arg) + 27 tRNA(Asn) + 31 tRNA(Asp) + 6 tRNA(Cys) + 19 tRNA(Gln) + 23 tRNA(Glu) + 30 tRNA(Gly) + 14 tRNA(His) + 35 tRNA(Ile) + 51 tRNA(Leu) + 44 tRNA(Lys) + 13 tRNA(Met) + 22 tRNA(Phe) + 20 tRNA(Pro) + 29 tRNA(Ser) + 28 tRNA(Thr) + 5 tRNA(Trp) + 17 tRNA(Tyr) + 35 tRNA(Val) + YPR002W_peptide  (cytoplasm)

19109. r_YPR003C_peptide_translation
   3022 H2O + 1511 ATP + 1511 GTP + 38 Ala-tRNA(Ala) + 34 Arg-tRNA(Arg) + 53 Asn-tRNA(Asn) + 31 Asp-tRNA(Asp) + 11 Cys-tRNA(Cys) + 12 Gln-tRNA(Gln) + 30 Glu-tRNA(Glu) + 47 Gly-tRNA(Gly) + 11 His-tRNA(His) + 70 Ile-tRNA(Ile) + 75 Leu-tRNA(Leu) + 33 Lys-tRNA(Lys) + 20 Met-tRNA(Met) + 46 Phe-tRNA(Phe) + 30 Pro-tRNA(Pro) + 85 Ser-tRNA(Ser) + 49 Thr-tRNA(Thr) + 2 Trp-tRNA(Trp) + 27 Tyr-tRNA(Tyr) + 51 Val-tRNA(Val) -> 3022 H+ + 3022 phosphate + 1511 ADP + 1511 GDP + 38 tRNA(Ala) + 34 tRNA(Arg) + 53 tRNA(Asn) + 31 tRNA(Asp) + 11 tRNA(Cys) + 12 tRNA(Gln) + 30 tRNA(Glu) + 47 tRNA(Gly) + 11 tRNA(His) + 70 tRNA(Ile) + 75 tRNA(Leu) + 33 tRNA(Lys) + 20 tRNA(Met) + 46 tRNA(Phe) + 30 tRNA(Pro) + 85 tRNA(Ser) + 49 tRNA(Thr) + 2 tRNA(Trp) + 27 tRNA(Tyr) + 51 tRNA(Val) + YPR003C_peptide  (cytoplasm)

19110. r_YPR006C_peptide_translation
   2306 H2O + 1153 ATP + 1153 GTP + 40 Ala-tRNA(Ala) + 26 Arg-tRNA(Arg) + 24 Asn-tRNA(Asn) + 31 Asp-tRNA(Asp) + 6 Cys-tRNA(Cys) + 19 Gln-tRNA(Gln) + 41 Glu-tRNA(Glu) + 32 Gly-tRNA(Gly) + 13 His-tRNA(His) + 28 Ile-tRNA(Ile) + 50 Leu-tRNA(Leu) + 46 Lys-tRNA(Lys) + 18 Met-tRNA(Met) + 29 Phe-tRNA(Phe) + 21 Pro-tRNA(Pro) + 56 Ser-tRNA(Ser) + 35 Thr-tRNA(Thr) + 12 Trp-tRNA(Trp) + 16 Tyr-tRNA(Tyr) + 33 Val-tRNA(Val) -> 2306 H+ + 2306 phosphate + 1153 ADP + 1153 GDP + 40 tRNA(Ala) + 26 tRNA(Arg) + 24 tRNA(Asn) + 31 tRNA(Asp) + 6 tRNA(Cys) + 19 tRNA(Gln) + 41 tRNA(Glu) + 32 tRNA(Gly) + 13 tRNA(His) + 28 tRNA(Ile) + 50 tRNA(Leu) + 46 tRNA(Lys) + 18 tRNA(Met) + 29 tRNA(Phe) + 21 tRNA(Pro) + 56 tRNA(Ser) + 35 tRNA(Thr) + 12 tRNA(Trp) + 16 tRNA(Tyr) + 33 tRNA(Val) + YPR006C_peptide  (cytoplasm)

19111. r_YPR011C_peptide_translation
   1310 H2O + 655 ATP + 655 GTP + 22 Ala-tRNA(Ala) + 19 Arg-tRNA(Arg) + 17 Asn-tRNA(Asn) + 7 Asp-tRNA(Asp) + 5 Cys-tRNA(Cys) + 15 Gln-tRNA(Gln) + 14 Glu-tRNA(Glu) + 30 Gly-tRNA(Gly) + 2 His-tRNA(His) + 15 Ile-tRNA(Ile) + 35 Leu-tRNA(Leu) + 15 Lys-tRNA(Lys) + 3 Met-tRNA(Met) + 15 Phe-tRNA(Phe) + 11 Pro-tRNA(Pro) + 30 Ser-tRNA(Ser) + 18 Thr-tRNA(Thr) + 6 Trp-tRNA(Trp) + 15 Tyr-tRNA(Tyr) + 33 Val-tRNA(Val) -> 1310 H+ + 1310 phosphate + 655 ADP + 655 GDP + 22 tRNA(Ala) + 19 tRNA(Arg) + 17 tRNA(Asn) + 7 tRNA(Asp) + 5 tRNA(Cys) + 15 tRNA(Gln) + 14 tRNA(Glu) + 30 tRNA(Gly) + 2 tRNA(His) + 15 tRNA(Ile) + 35 tRNA(Leu) + 15 tRNA(Lys) + 3 tRNA(Met) + 15 tRNA(Phe) + 11 tRNA(Pro) + 30 tRNA(Ser) + 18 tRNA(Thr) + 6 tRNA(Trp) + 15 tRNA(Tyr) + 33 tRNA(Val) + YPR011C_peptide  (cytoplasm)

19112. r_YPR020W_peptide_translation
   466 H2O + 233 ATP + 233 GTP + 6 Ala-tRNA(Ala) + 3 Arg-tRNA(Arg) + 6 Asn-tRNA(Asn) + Cys-tRNA(Cys) + 7 Gln-tRNA(Gln) + 5 Glu-tRNA(Glu) + 10 Gly-tRNA(Gly) + 2 His-tRNA(His) + 8 Ile-tRNA(Ile) + 16 Leu-tRNA(Leu) + 13 Lys-tRNA(Lys) + 2 Met-tRNA(Met) + 3 Phe-tRNA(Phe) + 3 Pro-tRNA(Pro) + 11 Ser-tRNA(Ser) + 3 Thr-tRNA(Thr) + 10 Tyr-tRNA(Tyr) + 7 Val-tRNA(Val) -> 466 H+ + 466 phosphate + 233 ADP + 233 GDP + 6 tRNA(Ala) + 3 tRNA(Arg) + 6 tRNA(Asn) + tRNA(Cys) + 7 tRNA(Gln) + 5 tRNA(Glu) + 10 tRNA(Gly) + 2 tRNA(His) + 8 tRNA(Ile) + 16 tRNA(Leu) + 13 tRNA(Lys) + 2 tRNA(Met) + 3 tRNA(Phe) + 3 tRNA(Pro) + 11 tRNA(Ser) + 3 tRNA(Thr) + 10 tRNA(Tyr) + 7 tRNA(Val) + YPR020W_peptide  (cytoplasm)

19113. r_YPR021C_peptide_translation
   3614 H2O + 1807 ATP + 1807 GTP + 42 Ala-tRNA(Ala) + 41 Arg-tRNA(Arg) + 76 Asn-tRNA(Asn) + 67 Asp-tRNA(Asp) + 8 Cys-tRNA(Cys) + 38 Gln-tRNA(Gln) + 45 Glu-tRNA(Glu) + 44 Gly-tRNA(Gly) + 18 His-tRNA(His) + 64 Ile-tRNA(Ile) + 98 Leu-tRNA(Leu) + 74 Lys-tRNA(Lys) + 13 Met-tRNA(Met) + 67 Phe-tRNA(Phe) + 23 Pro-tRNA(Pro) + 68 Ser-tRNA(Ser) + 38 Thr-tRNA(Thr) + 3 Trp-tRNA(Trp) + 42 Tyr-tRNA(Tyr) + 34 Val-tRNA(Val) -> 3614 H+ + 3614 phosphate + 1807 ADP + 1807 GDP + 42 tRNA(Ala) + 41 tRNA(Arg) + 76 tRNA(Asn) + 67 tRNA(Asp) + 8 tRNA(Cys) + 38 tRNA(Gln) + 45 tRNA(Glu) + 44 tRNA(Gly) + 18 tRNA(His) + 64 tRNA(Ile) + 98 tRNA(Leu) + 74 tRNA(Lys) + 13 tRNA(Met) + 67 tRNA(Phe) + 23 tRNA(Pro) + 68 tRNA(Ser) + 38 tRNA(Thr) + 3 tRNA(Trp) + 42 tRNA(Tyr) + 34 tRNA(Val) + YPR021C_peptide  (cytoplasm)

19114. r_YPR026W_peptide_translation
   4850 H2O + 2425 ATP + 2425 GTP + 68 Ala-tRNA(Ala) + 44 Arg-tRNA(Arg) + 112 Asn-tRNA(Asn) + 84 Asp-tRNA(Asp) + 5 Cys-tRNA(Cys) + 37 Gln-tRNA(Gln) + 58 Glu-tRNA(Glu) + 66 Gly-tRNA(Gly) + 27 His-tRNA(His) + 86 Ile-tRNA(Ile) + 120 Leu-tRNA(Leu) + 61 Lys-tRNA(Lys) + 22 Met-tRNA(Met) + 49 Phe-tRNA(Phe) + 57 Pro-tRNA(Pro) + 106 Ser-tRNA(Ser) + 64 Thr-tRNA(Thr) + 18 Trp-tRNA(Trp) + 65 Tyr-tRNA(Tyr) + 63 Val-tRNA(Val) -> 4850 H+ + 4850 phosphate + 2425 ADP + 2425 GDP + 68 tRNA(Ala) + 44 tRNA(Arg) + 112 tRNA(Asn) + 84 tRNA(Asp) + 5 tRNA(Cys) + 37 tRNA(Gln) + 58 tRNA(Glu) + 66 tRNA(Gly) + 27 tRNA(His) + 86 tRNA(Ile) + 120 tRNA(Leu) + 61 tRNA(Lys) + 22 tRNA(Met) + 49 tRNA(Phe) + 57 tRNA(Pro) + 106 tRNA(Ser) + 64 tRNA(Thr) + 18 tRNA(Trp) + 65 tRNA(Tyr) + 63 tRNA(Val) + YPR026W_peptide  (cytoplasm)

19115. r_YPR033C_peptide_translation
   2190 H2O + 1095 ATP + 1095 GTP + 52 Ala-tRNA(Ala) + 22 Arg-tRNA(Arg) + 16 Asn-tRNA(Asn) + 35 Asp-tRNA(Asp) + 5 Cys-tRNA(Cys) + 16 Gln-tRNA(Gln) + 40 Glu-tRNA(Glu) + 40 Gly-tRNA(Gly) + 6 His-tRNA(His) + 39 Ile-tRNA(Ile) + 44 Leu-tRNA(Leu) + 54 Lys-tRNA(Lys) + 13 Met-tRNA(Met) + 20 Phe-tRNA(Phe) + 15 Pro-tRNA(Pro) + 46 Ser-tRNA(Ser) + 28 Thr-tRNA(Thr) + 4 Trp-tRNA(Trp) + 17 Tyr-tRNA(Tyr) + 35 Val-tRNA(Val) -> 2190 H+ + 2190 phosphate + 1095 ADP + 1095 GDP + 52 tRNA(Ala) + 22 tRNA(Arg) + 16 tRNA(Asn) + 35 tRNA(Asp) + 5 tRNA(Cys) + 16 tRNA(Gln) + 40 tRNA(Glu) + 40 tRNA(Gly) + 6 tRNA(His) + 39 tRNA(Ile) + 44 tRNA(Leu) + 54 tRNA(Lys) + 13 tRNA(Met) + 20 tRNA(Phe) + 15 tRNA(Pro) + 46 tRNA(Ser) + 28 tRNA(Thr) + 4 tRNA(Trp) + 17 tRNA(Tyr) + 35 tRNA(Val) + YPR033C_peptide  (cytoplasm)

19116. r_YPR035W_peptide_translation
   1486 H2O + 743 ATP + 743 GTP + 30 Ala-tRNA(Ala) + 22 Arg-tRNA(Arg) + 15 Asn-tRNA(Asn) + 23 Asp-tRNA(Asp) + 7 Cys-tRNA(Cys) + 12 Gln-tRNA(Gln) + 27 Glu-tRNA(Glu) + 35 Gly-tRNA(Gly) + 11 His-tRNA(His) + 24 Ile-tRNA(Ile) + 20 Leu-tRNA(Leu) + 21 Lys-tRNA(Lys) + 13 Met-tRNA(Met) + 13 Phe-tRNA(Phe) + 18 Pro-tRNA(Pro) + 21 Ser-tRNA(Ser) + 16 Thr-tRNA(Thr) + 7 Trp-tRNA(Trp) + 21 Tyr-tRNA(Tyr) + 15 Val-tRNA(Val) -> 1486 H+ + 1486 phosphate + 743 ADP + 743 GDP + 30 tRNA(Ala) + 22 tRNA(Arg) + 15 tRNA(Asn) + 23 tRNA(Asp) + 7 tRNA(Cys) + 12 tRNA(Gln) + 27 tRNA(Glu) + 35 tRNA(Gly) + 11 tRNA(His) + 24 tRNA(Ile) + 20 tRNA(Leu) + 21 tRNA(Lys) + 13 tRNA(Met) + 13 tRNA(Phe) + 18 tRNA(Pro) + 21 tRNA(Ser) + 16 tRNA(Thr) + 7 tRNA(Trp) + 21 tRNA(Tyr) + 15 tRNA(Val) + YPR035W_peptide  (cytoplasm)

19117. r_YPR036W_peptide_translation
   1918 H2O + 959 ATP + 959 GTP + 23 Ala-tRNA(Ala) + 15 Arg-tRNA(Arg) + 29 Asn-tRNA(Asn) + 31 Asp-tRNA(Asp) + 7 Cys-tRNA(Cys) + 25 Gln-tRNA(Gln) + 32 Glu-tRNA(Glu) + 16 Gly-tRNA(Gly) + 11 His-tRNA(His) + 40 Ile-tRNA(Ile) + 70 Leu-tRNA(Leu) + 41 Lys-tRNA(Lys) + 6 Met-tRNA(Met) + 17 Phe-tRNA(Phe) + 9 Pro-tRNA(Pro) + 38 Ser-tRNA(Ser) + 21 Thr-tRNA(Thr) + 5 Trp-tRNA(Trp) + 11 Tyr-tRNA(Tyr) + 32 Val-tRNA(Val) -> 1918 H+ + 1918 phosphate + 959 ADP + 959 GDP + 23 tRNA(Ala) + 15 tRNA(Arg) + 29 tRNA(Asn) + 31 tRNA(Asp) + 7 tRNA(Cys) + 25 tRNA(Gln) + 32 tRNA(Glu) + 16 tRNA(Gly) + 11 tRNA(His) + 40 tRNA(Ile) + 70 tRNA(Leu) + 41 tRNA(Lys) + 6 tRNA(Met) + 17 tRNA(Phe) + 9 tRNA(Pro) + 38 tRNA(Ser) + 21 tRNA(Thr) + 5 tRNA(Trp) + 11 tRNA(Tyr) + 32 tRNA(Val) + YPR036W_peptide  (cytoplasm)

19118. r_YPR047W_peptide_translation
   1882 H2O + 941 ATP + 941 GTP + 13 Ala-tRNA(Ala) + 28 Arg-tRNA(Arg) + 27 Asn-tRNA(Asn) + 32 Asp-tRNA(Asp) + 6 Cys-tRNA(Cys) + 12 Gln-tRNA(Gln) + 34 Glu-tRNA(Glu) + 19 Gly-tRNA(Gly) + 14 His-tRNA(His) + 35 Ile-tRNA(Ile) + 43 Leu-tRNA(Leu) + 40 Lys-tRNA(Lys) + 14 Met-tRNA(Met) + 19 Phe-tRNA(Phe) + 20 Pro-tRNA(Pro) + 32 Ser-tRNA(Ser) + 28 Thr-tRNA(Thr) + 10 Trp-tRNA(Trp) + 15 Tyr-tRNA(Tyr) + 29 Val-tRNA(Val) -> 1882 H+ + 1882 phosphate + 941 ADP + 941 GDP + 13 tRNA(Ala) + 28 tRNA(Arg) + 27 tRNA(Asn) + 32 tRNA(Asp) + 6 tRNA(Cys) + 12 tRNA(Gln) + 34 tRNA(Glu) + 19 tRNA(Gly) + 14 tRNA(His) + 35 tRNA(Ile) + 43 tRNA(Leu) + 40 tRNA(Lys) + 14 tRNA(Met) + 19 tRNA(Phe) + 20 tRNA(Pro) + 32 tRNA(Ser) + 28 tRNA(Thr) + 10 tRNA(Trp) + 15 tRNA(Tyr) + 29 tRNA(Val) + YPR047W_peptide  (cytoplasm)

19119. r_YPR058W_peptide_translation
   1234 H2O + 617 ATP + 617 GTP + 27 Ala-tRNA(Ala) + 16 Arg-tRNA(Arg) + 13 Asn-tRNA(Asn) + 9 Asp-tRNA(Asp) + 5 Cys-tRNA(Cys) + 12 Gln-tRNA(Gln) + 14 Glu-tRNA(Glu) + 31 Gly-tRNA(Gly) + 7 His-tRNA(His) + 14 Ile-tRNA(Ile) + 35 Leu-tRNA(Leu) + 17 Lys-tRNA(Lys) + 10 Met-tRNA(Met) + 16 Phe-tRNA(Phe) + 16 Pro-tRNA(Pro) + 16 Ser-tRNA(Ser) + 23 Thr-tRNA(Thr) + 2 Trp-tRNA(Trp) + 7 Tyr-tRNA(Tyr) + 18 Val-tRNA(Val) -> 1234 H+ + 1234 phosphate + 617 ADP + 617 GDP + 27 tRNA(Ala) + 16 tRNA(Arg) + 13 tRNA(Asn) + 9 tRNA(Asp) + 5 tRNA(Cys) + 12 tRNA(Gln) + 14 tRNA(Glu) + 31 tRNA(Gly) + 7 tRNA(His) + 14 tRNA(Ile) + 35 tRNA(Leu) + 17 tRNA(Lys) + 10 tRNA(Met) + 16 tRNA(Phe) + 16 tRNA(Pro) + 16 tRNA(Ser) + 23 tRNA(Thr) + 2 tRNA(Trp) + 7 tRNA(Tyr) + 18 tRNA(Val) + YPR058W_peptide  (cytoplasm)

19120. r_YPR060C_peptide_translation
   1030 H2O + 515 ATP + 515 GTP + 11 Ala-tRNA(Ala) + 15 Arg-tRNA(Arg) + 13 Asn-tRNA(Asn) + 14 Asp-tRNA(Asp) + 2 Cys-tRNA(Cys) + 5 Gln-tRNA(Gln) + 27 Glu-tRNA(Glu) + 8 Gly-tRNA(Gly) + 4 His-tRNA(His) + 27 Ile-tRNA(Ile) + 20 Leu-tRNA(Leu) + 23 Lys-tRNA(Lys) + 4 Met-tRNA(Met) + 14 Phe-tRNA(Phe) + 16 Pro-tRNA(Pro) + 17 Ser-tRNA(Ser) + 11 Thr-tRNA(Thr) + Trp-tRNA(Trp) + 10 Tyr-tRNA(Tyr) + 15 Val-tRNA(Val) -> 1030 H+ + 1030 phosphate + 515 ADP + 515 GDP + 11 tRNA(Ala) + 15 tRNA(Arg) + 13 tRNA(Asn) + 14 tRNA(Asp) + 2 tRNA(Cys) + 5 tRNA(Gln) + 27 tRNA(Glu) + 8 tRNA(Gly) + 4 tRNA(His) + 27 tRNA(Ile) + 20 tRNA(Leu) + 23 tRNA(Lys) + 4 tRNA(Met) + 14 tRNA(Phe) + 16 tRNA(Pro) + 17 tRNA(Ser) + 11 tRNA(Thr) + tRNA(Trp) + 10 tRNA(Tyr) + 15 tRNA(Val) + YPR060C_peptide  (cytoplasm)

19121. r_YPR062W_peptide_translation
   638 H2O + 319 ATP + 319 GTP + 6 Ala-tRNA(Ala) + 7 Arg-tRNA(Arg) + 6 Asn-tRNA(Asn) + 10 Asp-tRNA(Asp) + 6 Cys-tRNA(Cys) + 5 Gln-tRNA(Gln) + 13 Glu-tRNA(Glu) + 21 Gly-tRNA(Gly) + 3 His-tRNA(His) + 10 Ile-tRNA(Ile) + 9 Leu-tRNA(Leu) + 13 Lys-tRNA(Lys) + 8 Met-tRNA(Met) + 4 Phe-tRNA(Phe) + 4 Pro-tRNA(Pro) + 6 Ser-tRNA(Ser) + 9 Thr-tRNA(Thr) + 2 Trp-tRNA(Trp) + 6 Tyr-tRNA(Tyr) + 11 Val-tRNA(Val) -> 638 H+ + 638 phosphate + 319 ADP + 319 GDP + 6 tRNA(Ala) + 7 tRNA(Arg) + 6 tRNA(Asn) + 10 tRNA(Asp) + 6 tRNA(Cys) + 5 tRNA(Gln) + 13 tRNA(Glu) + 21 tRNA(Gly) + 3 tRNA(His) + 10 tRNA(Ile) + 9 tRNA(Leu) + 13 tRNA(Lys) + 8 tRNA(Met) + 4 tRNA(Phe) + 4 tRNA(Pro) + 6 tRNA(Ser) + 9 tRNA(Thr) + 2 tRNA(Trp) + 6 tRNA(Tyr) + 11 tRNA(Val) + YPR062W_peptide  (cytoplasm)

19122. r_YPR069C_peptide_translation
   1178 H2O + 589 ATP + 589 GTP + 19 Ala-tRNA(Ala) + 7 Arg-tRNA(Arg) + 9 Asn-tRNA(Asn) + 17 Asp-tRNA(Asp) + 4 Cys-tRNA(Cys) + 10 Gln-tRNA(Gln) + 26 Glu-tRNA(Glu) + 14 Gly-tRNA(Gly) + 10 His-tRNA(His) + 20 Ile-tRNA(Ile) + 23 Leu-tRNA(Leu) + 24 Lys-tRNA(Lys) + 8 Met-tRNA(Met) + 12 Phe-tRNA(Phe) + 14 Pro-tRNA(Pro) + 17 Ser-tRNA(Ser) + 20 Thr-tRNA(Thr) + 5 Trp-tRNA(Trp) + 12 Tyr-tRNA(Tyr) + 23 Val-tRNA(Val) -> 1178 H+ + 1178 phosphate + 589 ADP + 589 GDP + 19 tRNA(Ala) + 7 tRNA(Arg) + 9 tRNA(Asn) + 17 tRNA(Asp) + 4 tRNA(Cys) + 10 tRNA(Gln) + 26 tRNA(Glu) + 14 tRNA(Gly) + 10 tRNA(His) + 20 tRNA(Ile) + 23 tRNA(Leu) + 24 tRNA(Lys) + 8 tRNA(Met) + 12 tRNA(Phe) + 14 tRNA(Pro) + 17 tRNA(Ser) + 20 tRNA(Thr) + 5 tRNA(Trp) + 12 tRNA(Tyr) + 23 tRNA(Val) + YPR069C_peptide  (cytoplasm)

19123. r_YPR074C_peptide_translation
   2726 H2O + 1363 ATP + 1363 GTP + 68 Ala-tRNA(Ala) + 22 Arg-tRNA(Arg) + 31 Asn-tRNA(Asn) + 34 Asp-tRNA(Asp) + 2 Cys-tRNA(Cys) + 23 Gln-tRNA(Gln) + 35 Glu-tRNA(Glu) + 58 Gly-tRNA(Gly) + 17 His-tRNA(His) + 36 Ile-tRNA(Ile) + 63 Leu-tRNA(Leu) + 43 Lys-tRNA(Lys) + 12 Met-tRNA(Met) + 28 Phe-tRNA(Phe) + 38 Pro-tRNA(Pro) + 57 Ser-tRNA(Ser) + 37 Thr-tRNA(Thr) + 9 Trp-tRNA(Trp) + 26 Tyr-tRNA(Tyr) + 42 Val-tRNA(Val) -> 2726 H+ + 2726 phosphate + 1363 ADP + 1363 GDP + 68 tRNA(Ala) + 22 tRNA(Arg) + 31 tRNA(Asn) + 34 tRNA(Asp) + 2 tRNA(Cys) + 23 tRNA(Gln) + 35 tRNA(Glu) + 58 tRNA(Gly) + 17 tRNA(His) + 36 tRNA(Ile) + 63 tRNA(Leu) + 43 tRNA(Lys) + 12 tRNA(Met) + 28 tRNA(Phe) + 38 tRNA(Pro) + 57 tRNA(Ser) + 37 tRNA(Thr) + 9 tRNA(Trp) + 26 tRNA(Tyr) + 42 tRNA(Val) + YPR074C_peptide  (cytoplasm)

19124. r_YPR081C_peptide_translation
   2478 H2O + 1239 ATP + 1239 GTP + 21 Ala-tRNA(Ala) + 36 Arg-tRNA(Arg) + 34 Asn-tRNA(Asn) + 36 Asp-tRNA(Asp) + 8 Cys-tRNA(Cys) + 25 Gln-tRNA(Gln) + 46 Glu-tRNA(Glu) + 37 Gly-tRNA(Gly) + 13 His-tRNA(His) + 44 Ile-tRNA(Ile) + 58 Leu-tRNA(Leu) + 46 Lys-tRNA(Lys) + 19 Met-tRNA(Met) + 39 Phe-tRNA(Phe) + 25 Pro-tRNA(Pro) + 40 Ser-tRNA(Ser) + 38 Thr-tRNA(Thr) + 6 Trp-tRNA(Trp) + 13 Tyr-tRNA(Tyr) + 35 Val-tRNA(Val) -> 2478 H+ + 2478 phosphate + 1239 ADP + 1239 GDP + 21 tRNA(Ala) + 36 tRNA(Arg) + 34 tRNA(Asn) + 36 tRNA(Asp) + 8 tRNA(Cys) + 25 tRNA(Gln) + 46 tRNA(Glu) + 37 tRNA(Gly) + 13 tRNA(His) + 44 tRNA(Ile) + 58 tRNA(Leu) + 46 tRNA(Lys) + 19 tRNA(Met) + 39 tRNA(Phe) + 25 tRNA(Pro) + 40 tRNA(Ser) + 38 tRNA(Thr) + 6 tRNA(Trp) + 13 tRNA(Tyr) + 35 tRNA(Val) + YPR081C_peptide  (cytoplasm)

19125. r_YPR113W_peptide_translation
   886 H2O + 443 ATP + 443 GTP + 19 Ala-tRNA(Ala) + 7 Arg-tRNA(Arg) + 11 Asn-tRNA(Asn) + 8 Asp-tRNA(Asp) + 5 Cys-tRNA(Cys) + 7 Gln-tRNA(Gln) + 6 Glu-tRNA(Glu) + 11 Gly-tRNA(Gly) + 6 His-tRNA(His) + 8 Ile-tRNA(Ile) + 25 Leu-tRNA(Leu) + 12 Lys-tRNA(Lys) + 9 Met-tRNA(Met) + 13 Phe-tRNA(Phe) + 5 Pro-tRNA(Pro) + 19 Ser-tRNA(Ser) + 18 Thr-tRNA(Thr) + 4 Trp-tRNA(Trp) + 13 Tyr-tRNA(Tyr) + 15 Val-tRNA(Val) -> 886 H+ + 886 phosphate + 443 ADP + 443 GDP + 19 tRNA(Ala) + 7 tRNA(Arg) + 11 tRNA(Asn) + 8 tRNA(Asp) + 5 tRNA(Cys) + 7 tRNA(Gln) + 6 tRNA(Glu) + 11 tRNA(Gly) + 6 tRNA(His) + 8 tRNA(Ile) + 25 tRNA(Leu) + 12 tRNA(Lys) + 9 tRNA(Met) + 13 tRNA(Phe) + 5 tRNA(Pro) + 19 tRNA(Ser) + 18 tRNA(Thr) + 4 tRNA(Trp) + 13 tRNA(Tyr) + 15 tRNA(Val) + YPR113W_peptide  (cytoplasm)

19126. r_YPR118W_peptide_translation
   1650 H2O + 825 ATP + 825 GTP + 24 Ala-tRNA(Ala) + 13 Arg-tRNA(Arg) + 24 Asn-tRNA(Asn) + 27 Asp-tRNA(Asp) + 4 Cys-tRNA(Cys) + 8 Gln-tRNA(Gln) + 26 Glu-tRNA(Glu) + 27 Gly-tRNA(Gly) + 4 His-tRNA(His) + 35 Ile-tRNA(Ile) + 41 Leu-tRNA(Leu) + 26 Lys-tRNA(Lys) + 6 Met-tRNA(Met) + 15 Phe-tRNA(Phe) + 19 Pro-tRNA(Pro) + 33 Ser-tRNA(Ser) + 31 Thr-tRNA(Thr) + 3 Trp-tRNA(Trp) + 12 Tyr-tRNA(Tyr) + 34 Val-tRNA(Val) -> 1650 H+ + 1650 phosphate + 825 ADP + 825 GDP + 24 tRNA(Ala) + 13 tRNA(Arg) + 24 tRNA(Asn) + 27 tRNA(Asp) + 4 tRNA(Cys) + 8 tRNA(Gln) + 26 tRNA(Glu) + 27 tRNA(Gly) + 4 tRNA(His) + 35 tRNA(Ile) + 41 tRNA(Leu) + 26 tRNA(Lys) + 6 tRNA(Met) + 15 tRNA(Phe) + 19 tRNA(Pro) + 33 tRNA(Ser) + 31 tRNA(Thr) + 3 tRNA(Trp) + 12 tRNA(Tyr) + 34 tRNA(Val) + YPR118W_peptide  (cytoplasm)

19127. r_YPR121W_peptide_translation
   2294 H2O + 1147 ATP + 1147 GTP + 42 Ala-tRNA(Ala) + 21 Arg-tRNA(Arg) + 24 Asn-tRNA(Asn) + 34 Asp-tRNA(Asp) + 22 Cys-tRNA(Cys) + 16 Gln-tRNA(Gln) + 36 Glu-tRNA(Glu) + 35 Gly-tRNA(Gly) + 11 His-tRNA(His) + 43 Ile-tRNA(Ile) + 53 Leu-tRNA(Leu) + 38 Lys-tRNA(Lys) + 13 Met-tRNA(Met) + 18 Phe-tRNA(Phe) + 27 Pro-tRNA(Pro) + 33 Ser-tRNA(Ser) + 37 Thr-tRNA(Thr) + 4 Trp-tRNA(Trp) + 22 Tyr-tRNA(Tyr) + 44 Val-tRNA(Val) -> 2294 H+ + 2294 phosphate + 1147 ADP + 1147 GDP + 42 tRNA(Ala) + 21 tRNA(Arg) + 24 tRNA(Asn) + 34 tRNA(Asp) + 22 tRNA(Cys) + 16 tRNA(Gln) + 36 tRNA(Glu) + 35 tRNA(Gly) + 11 tRNA(His) + 43 tRNA(Ile) + 53 tRNA(Leu) + 38 tRNA(Lys) + 13 tRNA(Met) + 18 tRNA(Phe) + 27 tRNA(Pro) + 33 tRNA(Ser) + 37 tRNA(Thr) + 4 tRNA(Trp) + 22 tRNA(Tyr) + 44 tRNA(Val) + YPR121W_peptide  (cytoplasm)

19128. r_YPR127W_peptide_translation
   1386 H2O + 693 ATP + 693 GTP + 21 Ala-tRNA(Ala) + 14 Arg-tRNA(Arg) + 18 Asn-tRNA(Asn) + 20 Asp-tRNA(Asp) + 5 Cys-tRNA(Cys) + 10 Gln-tRNA(Gln) + 26 Glu-tRNA(Glu) + 25 Gly-tRNA(Gly) + 9 His-tRNA(His) + 24 Ile-tRNA(Ile) + 31 Leu-tRNA(Leu) + 24 Lys-tRNA(Lys) + 6 Met-tRNA(Met) + 18 Phe-tRNA(Phe) + 12 Pro-tRNA(Pro) + 29 Ser-tRNA(Ser) + 16 Thr-tRNA(Thr) + 4 Trp-tRNA(Trp) + 11 Tyr-tRNA(Tyr) + 23 Val-tRNA(Val) -> 1386 H+ + 1386 phosphate + 693 ADP + 693 GDP + 21 tRNA(Ala) + 14 tRNA(Arg) + 18 tRNA(Asn) + 20 tRNA(Asp) + 5 tRNA(Cys) + 10 tRNA(Gln) + 26 tRNA(Glu) + 25 tRNA(Gly) + 9 tRNA(His) + 24 tRNA(Ile) + 31 tRNA(Leu) + 24 tRNA(Lys) + 6 tRNA(Met) + 18 tRNA(Phe) + 12 tRNA(Pro) + 29 tRNA(Ser) + 16 tRNA(Thr) + 4 tRNA(Trp) + 11 tRNA(Tyr) + 23 tRNA(Val) + YPR127W_peptide  (cytoplasm)

19129. r_YPR128C_peptide_translation
   1318 H2O + 659 ATP + 659 GTP + 25 Ala-tRNA(Ala) + 11 Arg-tRNA(Arg) + 15 Asn-tRNA(Asn) + 8 Asp-tRNA(Asp) + Cys-tRNA(Cys) + 16 Gln-tRNA(Gln) + 12 Glu-tRNA(Glu) + 20 Gly-tRNA(Gly) + 5 His-tRNA(His) + 20 Ile-tRNA(Ile) + 40 Leu-tRNA(Leu) + 24 Lys-tRNA(Lys) + 9 Met-tRNA(Met) + 20 Phe-tRNA(Phe) + 9 Pro-tRNA(Pro) + 31 Ser-tRNA(Ser) + 25 Thr-tRNA(Thr) + 3 Trp-tRNA(Trp) + 11 Tyr-tRNA(Tyr) + 24 Val-tRNA(Val) -> 1318 H+ + 1318 phosphate + 659 ADP + 659 GDP + 25 tRNA(Ala) + 11 tRNA(Arg) + 15 tRNA(Asn) + 8 tRNA(Asp) + tRNA(Cys) + 16 tRNA(Gln) + 12 tRNA(Glu) + 20 tRNA(Gly) + 5 tRNA(His) + 20 tRNA(Ile) + 40 tRNA(Leu) + 24 tRNA(Lys) + 9 tRNA(Met) + 20 tRNA(Phe) + 9 tRNA(Pro) + 31 tRNA(Ser) + 25 tRNA(Thr) + 3 tRNA(Trp) + 11 tRNA(Tyr) + 24 tRNA(Val) + YPR128C_peptide  (cytoplasm)

19130. r_YPR138C_peptide_translation
   1962 H2O + 981 ATP + 981 GTP + 48 Ala-tRNA(Ala) + 13 Arg-tRNA(Arg) + 21 Asn-tRNA(Asn) + 19 Asp-tRNA(Asp) + 11 Cys-tRNA(Cys) + 10 Gln-tRNA(Gln) + 17 Glu-tRNA(Glu) + 48 Gly-tRNA(Gly) + 10 His-tRNA(His) + 33 Ile-tRNA(Ile) + 48 Leu-tRNA(Leu) + 18 Lys-tRNA(Lys) + 15 Met-tRNA(Met) + 26 Phe-tRNA(Phe) + 11 Pro-tRNA(Pro) + 36 Ser-tRNA(Ser) + 31 Thr-tRNA(Thr) + 17 Trp-tRNA(Trp) + 24 Tyr-tRNA(Tyr) + 34 Val-tRNA(Val) -> 1962 H+ + 1962 phosphate + 981 ADP + 981 GDP + 48 tRNA(Ala) + 13 tRNA(Arg) + 21 tRNA(Asn) + 19 tRNA(Asp) + 11 tRNA(Cys) + 10 tRNA(Gln) + 17 tRNA(Glu) + 48 tRNA(Gly) + 10 tRNA(His) + 33 tRNA(Ile) + 48 tRNA(Leu) + 18 tRNA(Lys) + 15 tRNA(Met) + 26 tRNA(Phe) + 11 tRNA(Pro) + 36 tRNA(Ser) + 31 tRNA(Thr) + 17 tRNA(Trp) + 24 tRNA(Tyr) + 34 tRNA(Val) + YPR138C_peptide  (cytoplasm)

19131. r_YPR139C_peptide_translation
   1206 H2O + 603 ATP + 603 GTP + 11 Ala-tRNA(Ala) + 11 Arg-tRNA(Arg) + 20 Asn-tRNA(Asn) + 10 Asp-tRNA(Asp) + 5 Cys-tRNA(Cys) + 9 Gln-tRNA(Gln) + 15 Glu-tRNA(Glu) + 19 Gly-tRNA(Gly) + 2 His-tRNA(His) + 25 Ile-tRNA(Ile) + 36 Leu-tRNA(Leu) + 34 Lys-tRNA(Lys) + 9 Met-tRNA(Met) + 13 Phe-tRNA(Phe) + 13 Pro-tRNA(Pro) + 18 Ser-tRNA(Ser) + 21 Thr-tRNA(Thr) + 2 Trp-tRNA(Trp) + 9 Tyr-tRNA(Tyr) + 19 Val-tRNA(Val) -> 1206 H+ + 1206 phosphate + 603 ADP + 603 GDP + 11 tRNA(Ala) + 11 tRNA(Arg) + 20 tRNA(Asn) + 10 tRNA(Asp) + 5 tRNA(Cys) + 9 tRNA(Gln) + 15 tRNA(Glu) + 19 tRNA(Gly) + 2 tRNA(His) + 25 tRNA(Ile) + 36 tRNA(Leu) + 34 tRNA(Lys) + 9 tRNA(Met) + 13 tRNA(Phe) + 13 tRNA(Pro) + 18 tRNA(Ser) + 21 tRNA(Thr) + 2 tRNA(Trp) + 9 tRNA(Tyr) + 19 tRNA(Val) + YPR139C_peptide  (cytoplasm)

19132. r_YPR140W_peptide_translation
   1530 H2O + 765 ATP + 765 GTP + 17 Ala-tRNA(Ala) + 28 Arg-tRNA(Arg) + 17 Asn-tRNA(Asn) + 23 Asp-tRNA(Asp) + 2 Cys-tRNA(Cys) + 7 Gln-tRNA(Gln) + 27 Glu-tRNA(Glu) + 19 Gly-tRNA(Gly) + 6 His-tRNA(His) + 18 Ile-tRNA(Ile) + 40 Leu-tRNA(Leu) + 26 Lys-tRNA(Lys) + 10 Met-tRNA(Met) + 23 Phe-tRNA(Phe) + 27 Pro-tRNA(Pro) + 31 Ser-tRNA(Ser) + 18 Thr-tRNA(Thr) + 10 Trp-tRNA(Trp) + 12 Tyr-tRNA(Tyr) + 21 Val-tRNA(Val) -> 1530 H+ + 1530 phosphate + 765 ADP + 765 GDP + 17 tRNA(Ala) + 28 tRNA(Arg) + 17 tRNA(Asn) + 23 tRNA(Asp) + 2 tRNA(Cys) + 7 tRNA(Gln) + 27 tRNA(Glu) + 19 tRNA(Gly) + 6 tRNA(His) + 18 tRNA(Ile) + 40 tRNA(Leu) + 26 tRNA(Lys) + 10 tRNA(Met) + 23 tRNA(Phe) + 27 tRNA(Pro) + 31 tRNA(Ser) + 18 tRNA(Thr) + 10 tRNA(Trp) + 12 tRNA(Tyr) + 21 tRNA(Val) + YPR140W_peptide  (cytoplasm)

19133. r_YPR145W_peptide_translation
   2294 H2O + 1147 ATP + 1147 GTP + 54 Ala-tRNA(Ala) + 30 Arg-tRNA(Arg) + 10 Asn-tRNA(Asn) + 45 Asp-tRNA(Asp) + 9 Cys-tRNA(Cys) + 14 Gln-tRNA(Gln) + 38 Glu-tRNA(Glu) + 35 Gly-tRNA(Gly) + 19 His-tRNA(His) + 40 Ile-tRNA(Ile) + 45 Leu-tRNA(Leu) + 38 Lys-tRNA(Lys) + 15 Met-tRNA(Met) + 23 Phe-tRNA(Phe) + 30 Pro-tRNA(Pro) + 36 Ser-tRNA(Ser) + 34 Thr-tRNA(Thr) + 11 Trp-tRNA(Trp) + 23 Tyr-tRNA(Tyr) + 24 Val-tRNA(Val) -> 2294 H+ + 2294 phosphate + 1147 ADP + 1147 GDP + 54 tRNA(Ala) + 30 tRNA(Arg) + 10 tRNA(Asn) + 45 tRNA(Asp) + 9 tRNA(Cys) + 14 tRNA(Gln) + 38 tRNA(Glu) + 35 tRNA(Gly) + 19 tRNA(His) + 40 tRNA(Ile) + 45 tRNA(Leu) + 38 tRNA(Lys) + 15 tRNA(Met) + 23 tRNA(Phe) + 30 tRNA(Pro) + 36 tRNA(Ser) + 34 tRNA(Thr) + 11 tRNA(Trp) + 23 tRNA(Tyr) + 24 tRNA(Val) + YPR145W_peptide  (cytoplasm)

19134. r_YPR156C_peptide_translation
   2494 H2O + 1247 ATP + 1247 GTP + 57 Ala-tRNA(Ala) + 21 Arg-tRNA(Arg) + 23 Asn-tRNA(Asn) + 20 Asp-tRNA(Asp) + 11 Cys-tRNA(Cys) + 15 Gln-tRNA(Gln) + 29 Glu-tRNA(Glu) + 48 Gly-tRNA(Gly) + 7 His-tRNA(His) + 44 Ile-tRNA(Ile) + 60 Leu-tRNA(Leu) + 27 Lys-tRNA(Lys) + 19 Met-tRNA(Met) + 33 Phe-tRNA(Phe) + 36 Pro-tRNA(Pro) + 60 Ser-tRNA(Ser) + 30 Thr-tRNA(Thr) + 13 Trp-tRNA(Trp) + 27 Tyr-tRNA(Tyr) + 43 Val-tRNA(Val) -> 2494 H+ + 2494 phosphate + 1247 ADP + 1247 GDP + 57 tRNA(Ala) + 21 tRNA(Arg) + 23 tRNA(Asn) + 20 tRNA(Asp) + 11 tRNA(Cys) + 15 tRNA(Gln) + 29 tRNA(Glu) + 48 tRNA(Gly) + 7 tRNA(His) + 44 tRNA(Ile) + 60 tRNA(Leu) + 27 tRNA(Lys) + 19 tRNA(Met) + 33 tRNA(Phe) + 36 tRNA(Pro) + 60 tRNA(Ser) + 30 tRNA(Thr) + 13 tRNA(Trp) + 27 tRNA(Tyr) + 43 tRNA(Val) + YPR156C_peptide  (cytoplasm)

19135. r_YPR159W_peptide_translation
   2886 H2O + 1443 ATP + 1443 GTP + 42 Ala-tRNA(Ala) + 26 Arg-tRNA(Arg) + 46 Asn-tRNA(Asn) + 59 Asp-tRNA(Asp) + 6 Cys-tRNA(Cys) + 27 Gln-tRNA(Gln) + 33 Glu-tRNA(Glu) + 55 Gly-tRNA(Gly) + 15 His-tRNA(His) + 34 Ile-tRNA(Ile) + 55 Leu-tRNA(Leu) + 20 Lys-tRNA(Lys) + 14 Met-tRNA(Met) + 33 Phe-tRNA(Phe) + 46 Pro-tRNA(Pro) + 78 Ser-tRNA(Ser) + 50 Thr-tRNA(Thr) + 14 Trp-tRNA(Trp) + 41 Tyr-tRNA(Tyr) + 27 Val-tRNA(Val) -> 2886 H+ + 2886 phosphate + 1443 ADP + 1443 GDP + 42 tRNA(Ala) + 26 tRNA(Arg) + 46 tRNA(Asn) + 59 tRNA(Asp) + 6 tRNA(Cys) + 27 tRNA(Gln) + 33 tRNA(Glu) + 55 tRNA(Gly) + 15 tRNA(His) + 34 tRNA(Ile) + 55 tRNA(Leu) + 20 tRNA(Lys) + 14 tRNA(Met) + 33 tRNA(Phe) + 46 tRNA(Pro) + 78 tRNA(Ser) + 50 tRNA(Thr) + 14 tRNA(Trp) + 41 tRNA(Tyr) + 27 tRNA(Val) + YPR159W_peptide  (cytoplasm)

19136. r_YPR160W_peptide_translation
   3614 H2O + 1807 ATP + 1807 GTP + 56 Ala-tRNA(Ala) + 40 Arg-tRNA(Arg) + 53 Asn-tRNA(Asn) + 61 Asp-tRNA(Asp) + 5 Cys-tRNA(Cys) + 35 Gln-tRNA(Gln) + 66 Glu-tRNA(Glu) + 48 Gly-tRNA(Gly) + 19 His-tRNA(His) + 61 Ile-tRNA(Ile) + 83 Leu-tRNA(Leu) + 63 Lys-tRNA(Lys) + 19 Met-tRNA(Met) + 43 Phe-tRNA(Phe) + 41 Pro-tRNA(Pro) + 53 Ser-tRNA(Ser) + 45 Thr-tRNA(Thr) + 17 Trp-tRNA(Trp) + 36 Tyr-tRNA(Tyr) + 59 Val-tRNA(Val) -> 3614 H+ + 3614 phosphate + 1807 ADP + 1807 GDP + 56 tRNA(Ala) + 40 tRNA(Arg) + 53 tRNA(Asn) + 61 tRNA(Asp) + 5 tRNA(Cys) + 35 tRNA(Gln) + 66 tRNA(Glu) + 48 tRNA(Gly) + 19 tRNA(His) + 61 tRNA(Ile) + 83 tRNA(Leu) + 63 tRNA(Lys) + 19 tRNA(Met) + 43 tRNA(Phe) + 41 tRNA(Pro) + 53 tRNA(Ser) + 45 tRNA(Thr) + 17 tRNA(Trp) + 36 tRNA(Tyr) + 59 tRNA(Val) + YPR160W_peptide  (cytoplasm)

19137. r_YPR167C_peptide_translation
   1050 H2O + 525 ATP + 525 GTP + 15 Ala-tRNA(Ala) + 8 Arg-tRNA(Arg) + 11 Asn-tRNA(Asn) + 17 Asp-tRNA(Asp) + 2 Cys-tRNA(Cys) + 15 Gln-tRNA(Gln) + 22 Glu-tRNA(Glu) + 13 Gly-tRNA(Gly) + 10 His-tRNA(His) + 20 Ile-tRNA(Ile) + 25 Leu-tRNA(Leu) + 22 Lys-tRNA(Lys) + 4 Met-tRNA(Met) + 11 Phe-tRNA(Phe) + 10 Pro-tRNA(Pro) + 13 Ser-tRNA(Ser) + 16 Thr-tRNA(Thr) + 5 Trp-tRNA(Trp) + 14 Tyr-tRNA(Tyr) + 9 Val-tRNA(Val) -> 1050 H+ + 1050 phosphate + 525 ADP + 525 GDP + 15 tRNA(Ala) + 8 tRNA(Arg) + 11 tRNA(Asn) + 17 tRNA(Asp) + 2 tRNA(Cys) + 15 tRNA(Gln) + 22 tRNA(Glu) + 13 tRNA(Gly) + 10 tRNA(His) + 20 tRNA(Ile) + 25 tRNA(Leu) + 22 tRNA(Lys) + 4 tRNA(Met) + 11 tRNA(Phe) + 10 tRNA(Pro) + 13 tRNA(Ser) + 16 tRNA(Thr) + 5 tRNA(Trp) + 14 tRNA(Tyr) + 9 tRNA(Val) + YPR167C_peptide  (cytoplasm)

19138. r_YPR183W_peptide_translation
   1074 H2O + 537 ATP + 537 GTP + 17 Ala-tRNA(Ala) + 13 Arg-tRNA(Arg) + 9 Asn-tRNA(Asn) + 12 Asp-tRNA(Asp) + 3 Cys-tRNA(Cys) + 10 Gln-tRNA(Gln) + 16 Glu-tRNA(Glu) + 17 Gly-tRNA(Gly) + 6 His-tRNA(His) + 17 Ile-tRNA(Ile) + 29 Leu-tRNA(Leu) + 16 Lys-tRNA(Lys) + 9 Met-tRNA(Met) + 17 Phe-tRNA(Phe) + 15 Pro-tRNA(Pro) + 16 Ser-tRNA(Ser) + 12 Thr-tRNA(Thr) + 2 Trp-tRNA(Trp) + 13 Tyr-tRNA(Tyr) + 19 Val-tRNA(Val) -> 1074 H+ + 1074 phosphate + 537 ADP + 537 GDP + 17 tRNA(Ala) + 13 tRNA(Arg) + 9 tRNA(Asn) + 12 tRNA(Asp) + 3 tRNA(Cys) + 10 tRNA(Gln) + 16 tRNA(Glu) + 17 tRNA(Gly) + 6 tRNA(His) + 17 tRNA(Ile) + 29 tRNA(Leu) + 16 tRNA(Lys) + 9 tRNA(Met) + 17 tRNA(Phe) + 15 tRNA(Pro) + 16 tRNA(Ser) + 12 tRNA(Thr) + 2 tRNA(Trp) + 13 tRNA(Tyr) + 19 tRNA(Val) + YPR183W_peptide  (cytoplasm)

19139. r_YPR184W_peptide_translation
   6150 H2O + 3075 ATP + 3075 GTP + 84 Ala-tRNA(Ala) + 75 Arg-tRNA(Arg) + 89 Asn-tRNA(Asn) + 110 Asp-tRNA(Asp) + 20 Cys-tRNA(Cys) + 41 Gln-tRNA(Gln) + 94 Glu-tRNA(Glu) + 93 Gly-tRNA(Gly) + 41 His-tRNA(His) + 96 Ile-tRNA(Ile) + 148 Leu-tRNA(Leu) + 86 Lys-tRNA(Lys) + 27 Met-tRNA(Met) + 70 Phe-tRNA(Phe) + 84 Pro-tRNA(Pro) + 123 Ser-tRNA(Ser) + 67 Thr-tRNA(Thr) + 27 Trp-tRNA(Trp) + 78 Tyr-tRNA(Tyr) + 84 Val-tRNA(Val) -> 6150 H+ + 6150 phosphate + 3075 ADP + 3075 GDP + 84 tRNA(Ala) + 75 tRNA(Arg) + 89 tRNA(Asn) + 110 tRNA(Asp) + 20 tRNA(Cys) + 41 tRNA(Gln) + 94 tRNA(Glu) + 93 tRNA(Gly) + 41 tRNA(His) + 96 tRNA(Ile) + 148 tRNA(Leu) + 86 tRNA(Lys) + 27 tRNA(Met) + 70 tRNA(Phe) + 84 tRNA(Pro) + 123 tRNA(Ser) + 67 tRNA(Thr) + 27 tRNA(Trp) + 78 tRNA(Tyr) + 84 tRNA(Val) + YPR184W_peptide  (cytoplasm)

19140. r_YPR191W_peptide_translation
   1478 H2O + 739 ATP + 739 GTP + 35 Ala-tRNA(Ala) + 16 Arg-tRNA(Arg) + 18 Asn-tRNA(Asn) + 25 Asp-tRNA(Asp) + Cys-tRNA(Cys) + 9 Gln-tRNA(Gln) + 21 Glu-tRNA(Glu) + 20 Gly-tRNA(Gly) + 3 His-tRNA(His) + 12 Ile-tRNA(Ile) + 47 Leu-tRNA(Leu) + 31 Lys-tRNA(Lys) + 2 Met-tRNA(Met) + 18 Phe-tRNA(Phe) + 12 Pro-tRNA(Pro) + 32 Ser-tRNA(Ser) + 19 Thr-tRNA(Thr) + 15 Tyr-tRNA(Tyr) + 33 Val-tRNA(Val) -> 1478 H+ + 1478 phosphate + 739 ADP + 739 GDP + 35 tRNA(Ala) + 16 tRNA(Arg) + 18 tRNA(Asn) + 25 tRNA(Asp) + tRNA(Cys) + 9 tRNA(Gln) + 21 tRNA(Glu) + 20 tRNA(Gly) + 3 tRNA(His) + 12 tRNA(Ile) + 47 tRNA(Leu) + 31 tRNA(Lys) + 2 tRNA(Met) + 18 tRNA(Phe) + 12 tRNA(Pro) + 32 tRNA(Ser) + 19 tRNA(Thr) + 15 tRNA(Tyr) + 33 tRNA(Val) + YPR191W_peptide  (cytoplasm)

19141. r_YPR192W_peptide_translation
   1226 H2O + 613 ATP + 613 GTP + 40 Ala-tRNA(Ala) + 11 Arg-tRNA(Arg) + 8 Asn-tRNA(Asn) + 11 Asp-tRNA(Asp) + 8 Cys-tRNA(Cys) + 7 Gln-tRNA(Gln) + 11 Glu-tRNA(Glu) + 25 Gly-tRNA(Gly) + 9 His-tRNA(His) + 17 Ile-tRNA(Ile) + 27 Leu-tRNA(Leu) + 9 Lys-tRNA(Lys) + 12 Met-tRNA(Met) + 15 Phe-tRNA(Phe) + 12 Pro-tRNA(Pro) + 24 Ser-tRNA(Ser) + 22 Thr-tRNA(Thr) + 7 Trp-tRNA(Trp) + 8 Tyr-tRNA(Tyr) + 23 Val-tRNA(Val) -> 1226 H+ + 1226 phosphate + 613 ADP + 613 GDP + 40 tRNA(Ala) + 11 tRNA(Arg) + 8 tRNA(Asn) + 11 tRNA(Asp) + 8 tRNA(Cys) + 7 tRNA(Gln) + 11 tRNA(Glu) + 25 tRNA(Gly) + 9 tRNA(His) + 17 tRNA(Ile) + 27 tRNA(Leu) + 9 tRNA(Lys) + 12 tRNA(Met) + 15 tRNA(Phe) + 12 tRNA(Pro) + 24 tRNA(Ser) + 22 tRNA(Thr) + 7 tRNA(Trp) + 8 tRNA(Tyr) + 23 tRNA(Val) + YPR192W_peptide  (cytoplasm)

19142. sec_RAC_complex_formation
   YDL229W_folding + YGR285C_folding + YHR064C_folding -> sec_RAC_complex  (cytoplasm)

19143. sec_Sgt2_Get4_Get5_complex_formation
   YOR007C_folding + YOR164C_folding + YOL111C_folding -> sec_Sgt2_Get4_Get5_complex  (cytoplasm)

19144. sec_Sec12p_Sar1p_Sec23p_Sec24p_Emp24p_Erp1p_Erp2p_Erv25p_Bos1p_Bet1p_complex_formation
   YNR026C_folding [endoplasmic reticulum membrane] + 3 YPL218W_folding [endoplasmic reticulum membrane] + 3 YPR181C_folding [cytoplasm] + 3 YIL109C_folding [cytoplasm] + YIL004C_folding [endoplasmic reticulum membrane] + YGL200C_folding [endoplasmic reticulum membrane] + YAR002C_A_folding [endoplasmic reticulum membrane] + YAL007C_folding [endoplasmic reticulum membrane] + YML012W_folding [endoplasmic reticulum membrane] + YLR078C_folding [endoplasmic reticulum membrane] -> sec_Sec12p_Sar1p_Sec23p_Sec24p_Emp24p_Erp1p_Erp2p_Erv25p_Bos1p_Bet1p_complex [endoplasmic reticulum membrane]

19145. sec_Vps1p_Chc1p_Clc1p_complex_formation
   YGR167W_folding + YGL206C_folding + YKR001C_folding -> sec_Vps1p_Chc1p_Clc1p_complex  (cytoplasm)

19146. YAL005C folding into c (YAL005C_folding_c)
   YAL005C_peptide -> YAL005C_folding  (cytoplasm)

19147. YAL005C Misfolding (YAL005C_misfold_c)
   YAL005C_folding -> YAL005C_misfolding  (cytoplasm)

19148. YAL005C Misfolding (YAL005C_degradation_misfolding_c)
   YAL005C_misfolding -> YAL005C_subunit  (cytoplasm)

19149. r_YAL005C_subunit_degradation
   834 H2O + 834 ATP + YAL005C_subunit -> 834 H+ + 834 phosphate + 51 L-glutamate + 9 L-methionine + 60 L-alanine + 23 L-glutamine + 834 ADP + 49 L-aspartate + 50 L-glycine + 26 L-arginine + 32 L-asparagine + 41 L-serine + 3 L-cysteine + 5 L-histidine + 40 L-isoleucine + 28 L-proline + 45 L-threonine + L-tryptophan + 10 L-tyrosine + 48 L-leucine + 53 L-lysine + 28 L-phenylalanine + 41 L-valine  (cytoplasm)

19150. YAL007C signal peptide recognition (YAL007C_co_translation_TC_sec_SRPC_complex)
   YAL007C_peptide -> YAL007C_translocate_1  (cytoplasm)

19151. YAL007C signal peptide recognition (YAL007C_co_translation_TC_sec_SRC_complex)
   YAL007C_translocate_1 -> YAL007C_translocate_2  (cytoplasm)

19152. Biding of YAL007C-SRPC-SRC to the translocator SEC61C SRCPC and SRC dissociation (YAL007C_co_translation_TC_sec_SEC61C_complex)
   2 H2O + 2 GTP + YAL007C_translocate_2 -> H+ + 2 phosphate + 2 GDP + YAL007C_translocate_3  (cytoplasm)

19153. Biding of YAL007C-SRPC-SRC to the translocator SEC61C alternative SRCPC and SRC dissociation (YAL007C_co_translation_TC_sec_SSH1C_complex)
   2 H2O + 2 GTP + YAL007C_translocate_2 -> H+ + 2 phosphate + 2 GDP + YAL007C_translocate_3  (cytoplasm)

19154. YAR002C_A signal peptide recognition (YAR002C_A_co_translation_TC_sec_SRPC_complex)
   YAR002C_A_peptide -> YAR002C_A_translocate_1  (cytoplasm)

19155. YAR002C_A signal peptide recognition (YAR002C_A_co_translation_TC_sec_SRC_complex)
   YAR002C_A_translocate_1 -> YAR002C_A_translocate_2  (cytoplasm)

19156. Biding of YAR002C_A-SRPC-SRC to the translocator SEC61C SRCPC and SRC dissociation (YAR002C_A_co_translation_TC_sec_SEC61C_complex)
   2 H2O + 2 GTP + YAR002C_A_translocate_2 -> H+ + 2 phosphate + 2 GDP + YAR002C_A_translocate_3  (cytoplasm)

19157. Biding of YAR002C_A-SRPC-SRC to the translocator SEC61C alternative SRCPC and SRC dissociation (YAR002C_A_co_translation_TC_sec_SSH1C_complex)
   2 H2O + 2 GTP + YAR002C_A_translocate_2 -> H+ + 2 phosphate + 2 GDP + YAR002C_A_translocate_3  (cytoplasm)

19158. YBL040C_Post_translation_PSTA_sec_RAC_complex
   YBL040C_peptide -> YBL040C_translocate_1  (cytoplasm)